1311573.5 (emmamglass/Bacterial_Pathogens_GENRE_Database): Arginine and proline metabolism
Organism: Helicobacter pylori UM032
19 reactions and 15 genes.
The model file names no subsystems; reactions are grouped by the subsystem or pathway that their identifiers have in BiGG, VMH, KEGG or MetaCyc, so a group may be only a fragment of its pathway.
Gene identifiers with a prefix, such as hpyr:K747_08865, appear to be sequence matches in KEGG and can belong to other species.

- L-Proline + A <=> 1-Pyrroline-5-carboxylate + AH2 in the cytosol. L-proline:(acceptor) oxidoreductase (EC 1.5.99.8), encoded by hpyr:K747_08865.
- NADP + L-Proline <=> NADPH + 2 H+ + 1-Pyrroline-5-carboxylate in the cytosol. 1-pyrroline-5-carboxylate reductase (EC 1.5.1.2), encoded by hpyr:K747_05250.
- NAD + L-Proline <=> NADH + 2 H+ + 1-Pyrroline-5-carboxylate in the cytosol. 1-pyrroline-5-carboxylate reductase (EC 1.5.1.2), encoded by hpyr:K747_05250.
- L-Glutamate5-semialdehyde + H2O + NAD <=> NADH + L-Glutamate + 2 H+ in the cytosol. L-Glutamate 5-semialdehyde:NAD+ oxidoreductase (EC 1.2.1.88, 1.5.1.12), encoded by hpyr:K747_08865.
- Acetyl-CoA + L-Glutamate => N-Acetyl-L-glutamate + CoA + H+ in the cytosol. Amino-Acid N-Acetyltransferase (EC 2.3.1.1), encoded by hya:HY04AAS1_1095.
- 2-Oxoglutarate + (2S,4R)-2-amino-4-hydroxypentanedioate <=> (2R)-2-hydroxy-4-oxopentanedioate + L-Glutamate in the cytosol. L-erythro-4-Hydroxyglutamate:2-oxoglutarate aminotransferase (EC 2.6.1.1, 2.6.1.23), encoded by hpyr:K747_07460.
- 4-Hydroxy-L-glutamate + NADH + 2 H+ <=> L-4-Hydroxyglutamatesemialdehyde + H2O + NAD in the cytosol. L-erythro-4-Hydroxyglutamate:NAD+ oxidoreductase (EC 1.5.1.12, 1.5.99.8), encoded by hpyr:K747_08865.
- 4-Guanidinobutanamide + H2O => 4-Guanidinobutanoate + NH3 in the cytosol. 4-Guanidinobutanamide amidohydrolase (EC 3.5.1.4), encoded by vei:Veis_0353 or hpyr:K747_10145.
- L-Proline => D-Proline in the cytosol. Proline Racemase (EC 5.1.1.4), encoded by hdi:HDIA_0807.
- (2S)-2-amino-5-[(3-aminopropyl)amino]pentanoate + H+ => CO2 + Spermidine in the cytosol. carboxyspermidine carboxy-lyase (spermidine-forming) (EC 4.1.1.-, 4.1.1.96), encoded by hpyr:K747_08625.
- (2S)-2-amino-4-[(3-aminopropyl)amino]butanoate + H+ => Bis(3-aminopropyl)amine + CO2 in the cytosol. carboxynorspermidine carboxy-lyase (norspermidine-forming) (EC 4.1.1.-, 4.1.1.96), encoded by hpyr:K747_08625.
- trans-4-Hydroxy-L-proline + NAD <=> NADH + 2 H+ + 3-Hydroxy-L-1-pyrroline-5-carboxylate in the cytosol. HPROa (EC 1.5.1.2), encoded by hpyr:K747_05250.
- NADP + trans-4-Hydroxy-L-proline <=> NADPH + 2 H+ + 3-Hydroxy-L-1-pyrroline-5-carboxylate in the cytosol. L-hydroxyproline dehydrogenase (NADP) (EC 1.5.1.2), encoded by hpyr:K747_05250.
- Creatinine + H2O + H+ <=> N-Methylhydantoin + NH3 in the cytosol. Creatinine iminohydrolase (EC 3.5.4.1, 3.5.4.21), encoded by loki:Lokiarch_40350.
- N-Methylhydantoin + 2 H2O + ATP => N-Carbamoylsarcosine + ADP + Phosphate + 2 H+ in the cytosol. N-Methylimidazolidine-2,4-dione amidohydrolase (ATP-hydrolysing) (EC 3.5.2.14), encoded by bts:Btus_1120 or hpy:HP0695.
- L-Arginine + H+ <=> CO2 + Agmatine in the cytosol. ARGDC (EC 4.1.1.19), encoded by hpyr:K747_05925.
- Agmatine + H2O => N-Carbamoylputrescine + NH3 in the cytosol. AGMATINE-DEIMINASE-RXN (EC 3.5.3.12), encoded by hpyr:K747_04300.
- N-Carbamoylputrescine + H2O + 2 H+ => Putrescine + CO2 + NH3 in the cytosol. N-Carbamoylputrescine amidohydrolase (EC 3.5.1.53), encoded by hpyr:K747_07990.
- H2O + L-Arginine <=> Ornithine + Urea in the cytosol. ARGINASE-RXN (EC 3.5.3.1), encoded by hpyr:K747_03475.